Transport, extracellular in Mus musculus (part 14 of 39)
Subsystem of Mus musculus (SchroederLabWSU/ecMMU1868-TPS), a genome-scale metabolic model of Mus musculus. It holds 6163 reactions and 291 genes.

reaction | equation | compartment | EC | gene rule | PMID
DOPAtu_REV_EXP_1: Dopamine uniport (reversible) | Dopamine [cytoplasm] + 7.1992 prot_A0A3B2W7B3 [cytoplasm] -> Dopamine [extracellular] | several | - | Slc22a3 | -
HMR_9614: HMR 9614 | Dopamine [extracellular] + Sodium [extracellular] + 1.18018 prot_Q61327 [cytoplasm] -> Dopamine [cytoplasm] + Sodium [cytoplasm] | several | - | Slc6a3 | -
DOPAtu_REV_EXP_2: Dopamine uniport (reversible) | Dopamine [cytoplasm] + 5.70039 prot_O70577 [cytoplasm] -> Dopamine [extracellular] | several | - | Slc22a2 | -
r2312: Resistance-Nodulation-Cell Division (RND) TCDB:2.A.60.1.14 | Dopamine [extracellular] + Reduced Glutathione [cytoplasm] + Bicarbonate [cytoplasm] + 4.25662 prot_Q99K89 [cytoplasm] -> Dopamine [cytoplasm] + Reduced Glutathione [extracellular] + Bicarbonate [extracellular] | several | - | Slco1a5 | -
DOPAtu_REV_EXP_3: Dopamine uniport (reversible) | Dopamine [cytoplasm] + 1.98113 prot_Q3USA0 [cytoplasm] -> Dopamine [extracellular] | several | - | Slc22a5 | -
r2313_REV: Resistance-Nodulation-Cell Division (RND) TCDB:2.A.60.1.2 (reversible) | Arachidonate [cytoplasm] + Reduced Glutathione [extracellular] + Bicarbonate [extracellular] + 2.03531 prot_Q3TED0 [cytoplasm] -> Arachidonate [extracellular] + Reduced Glutathione [cytoplasm] + Bicarbonate [cytoplasm] | several | - | Slco2a1 | -
ARACHDFATPtc_EXP_1: Arachidonate (N-C18:1) Transport by FATP | Arachidonate [extracellular] + ATP [cytoplasm] + CoA [cytoplasm] + 1.59688 prot_Q3TN26 [cytoplasm] -> AMP [cytoplasm] + Arachidonoyl Coenzyme A [cytoplasm] + Diphosphate [cytoplasm] | several | - | Slc27a1 | -
ARACHDFATPtc_EXP_2: Arachidonate (N-C18:1) Transport by FATP | Arachidonate [extracellular] + ATP [cytoplasm] + CoA [cytoplasm] + 0.175153 prot_Q91VE0 [cytoplasm] -> AMP [cytoplasm] + Arachidonoyl Coenzyme A [cytoplasm] + Diphosphate [cytoplasm] | several | - | Slc27a4 | -
ARACHDt2: Fatty acid transport via diffusion | Arachidonate [extracellular] + 3.6344 prot_Q4LDG0 [cytoplasm] -> Arachidonate [cytoplasm] | several | - | Slc27a5 | -
ARACHDt2_REV: Fatty acid transport via diffusion (reversible) | Arachidonate [cytoplasm] + 3.6344 prot_Q4LDG0 [cytoplasm] -> Arachidonate [extracellular] | several | - | Slc27a5 | -
FATP5t_REV: Fatty acid electroneutral transport (reversible) | Arachidonate [extracellular] + Sodium [extracellular] + 3.6344 prot_Q4LDG0 [cytoplasm] -> Arachidonate [cytoplasm] + Sodium [cytoplasm] | several | - | Slc27a5 | -
FATP5t: Fatty acid electroneutral transport | Arachidonate [cytoplasm] + Sodium [cytoplasm] + 3.6344 prot_Q4LDG0 [cytoplasm] -> Arachidonate [extracellular] + Sodium [extracellular] | several | - | Slc27a5 | -
r2218: Resistance-Nodulation-Cell Division (RND) TCDB:2.A.60.1.5 | Glutathionyl-Leuc4 [cytoplasm] + Arachidonate [extracellular] + Bicarbonate [cytoplasm] + 0.0187648 prot_Q8BZU3 [cytoplasm] -> Glutathionyl-Leuc4 [extracellular] + Arachidonate [cytoplasm] + Bicarbonate [extracellular] | several | - | Slco2b1 | -
r1514: ATP-binding Cassette (ABC) TCDB:3.A.1.211.1 | Arachidonate [cytoplasm] + ATP [cytoplasm] + H2O [cytoplasm] + 16.0494 prot_Q8BPY1 [cytoplasm] -> ADP [cytoplasm] + Arachidonate [extracellular] + H+ [cytoplasm] + Orthophosphate [cytoplasm] | several | - | Abca1 | -
r2219: Resistance-Nodulation-Cell Division (RND) TCDB:2.A.60.1.5 | 1-(S-Glutathionyl)-2,4-Dinitrobenzene [cytoplasm] + Arachidonate [extracellular] + Bicarbonate [cytoplasm] + 0.0090418 prot_Q8BZU3 [cytoplasm] -> 1-(S-Glutathionyl)-2,4-Dinitrobenzene [extracellular] + Arachidonate [cytoplasm] + Bicarbonate [extracellular] | several | - | Slco2b1 | -
r2314_REV: Resistance-Nodulation-Cell Division (RND) TCDB:2.A.60.1.2 (reversible) | Reduced Glutathione [extracellular] + Bicarbonate [extracellular] + Leukotriene D4 [cytoplasm] + 2.03531 prot_Q3TED0 [cytoplasm] -> Reduced Glutathione [cytoplasm] + Bicarbonate [cytoplasm] + Leukotriene D4 [extracellular] | several | - | Slco2a1 | -
r2198: Resistance-Nodulation-Cell Division (RND) TCDB:2.A.60.1.5 | Reduced Glutathione [cytoplasm] + Bicarbonate [cytoplasm] + Leukotriene C4 [extracellular] + 0.0119495 prot_Q8BZU3 [cytoplasm] -> Reduced Glutathione [extracellular] + Bicarbonate [extracellular] + Leukotriene C4 [cytoplasm] | several | - | Slco2b1 | -
r2315_REV: Resistance-Nodulation-Cell Division (RND) TCDB:2.A.60.1.2 (reversible) | Reduced Glutathione [extracellular] + Bicarbonate [extracellular] + 2.03531 prot_Q3TED0 [cytoplasm] + W-Hydroxyl Arachidonic Acid [cytoplasm] -> Reduced Glutathione [cytoplasm] + Bicarbonate [cytoplasm] + W-Hydroxyl Arachidonic Acid [extracellular] | several | - | Slco2a1 | -
r2201: Resistance-Nodulation-Cell Division (RND) TCDB:2.A.60.1.5 | Reduced Glutathione [cytoplasm] + Bicarbonate [cytoplasm] + Leukotriene E4 [extracellular] + 0.0120804 prot_Q8BZU3 [cytoplasm] -> Reduced Glutathione [extracellular] + Bicarbonate [extracellular] + Leukotriene E4 [cytoplasm] | several | - | Slco2b1 | -
r2316_REV: Resistance-Nodulation-Cell Division (RND) TCDB:2.A.60.1.2 (reversible) | Reduced Glutathione [extracellular] + Bicarbonate [extracellular] + Leukotriene A4 [cytoplasm] + 2.03531 prot_Q3TED0 [cytoplasm] -> Reduced Glutathione [cytoplasm] + Bicarbonate [cytoplasm] + Leukotriene A4 [extracellular] | several | - | Slco2a1 | -
r2308: Resistance-Nodulation-Cell Division (RND) TCDB:2.A.60.1.14 | Reduced Glutathione [cytoplasm] + Bicarbonate [cytoplasm] + Histamine [extracellular] + 4.25662 prot_Q99K89 [cytoplasm] -> Reduced Glutathione [extracellular] + Bicarbonate [extracellular] + Histamine [cytoplasm] | several | - | Slco1a5 | -
r2317_REV: Resistance-Nodulation-Cell Division (RND) TCDB:2.A.60.1.2 (reversible) | Reduced Glutathione [extracellular] + Bicarbonate [extracellular] + Leukotriene B4 [cytoplasm] + 2.03531 prot_Q3TED0 [cytoplasm] -> Reduced Glutathione [cytoplasm] + Bicarbonate [cytoplasm] + Leukotriene B4 [extracellular] | several | - | Slco2a1 | -
r2309: Resistance-Nodulation-Cell Division (RND) TCDB:2.A.60.1.14 | Reduced Glutathione [cytoplasm] + Bicarbonate [cytoplasm] + Norepinephrine [extracellular] + 4.25662 prot_Q99K89 [cytoplasm] -> Reduced Glutathione [extracellular] + Bicarbonate [extracellular] + Norepinephrine [cytoplasm] | several | - | Slco1a5 | -
r2318_REV: Resistance-Nodulation-Cell Division (RND) TCDB:2.A.60.1.2 (reversible) | Reduced Glutathione [extracellular] + Bicarbonate [extracellular] + Leukotriene F4 [cytoplasm] + 2.03531 prot_Q3TED0 [cytoplasm] -> Reduced Glutathione [cytoplasm] + Bicarbonate [cytoplasm] + Leukotriene F4 [extracellular] | several | - | Slco2a1 | -
r2310: Resistance-Nodulation-Cell Division (RND) TCDB:2.A.60.1.14 | Reduced Glutathione [cytoplasm] + Bicarbonate [cytoplasm] + 4.25662 prot_Q99K89 [cytoplasm] + Serotonin [extracellular] -> Reduced Glutathione [extracellular] + Bicarbonate [extracellular] + Serotonin [cytoplasm] | several | - | Slco1a5 | -
r2319_REV: Resistance-Nodulation-Cell Division (RND) TCDB:2.A.60.1.2 (reversible) | Prostaglandin-A1 [cytoplasm] + Reduced Glutathione [extracellular] + Bicarbonate [extracellular] + 2.03531 prot_Q3TED0 [cytoplasm] -> Prostaglandin-A1 [extracellular] + Reduced Glutathione [cytoplasm] + Bicarbonate [cytoplasm] | several | - | Slco2a1 | -
r2257: Resistance-Nodulation-Cell Division (RND) TCDB:2.A.60.1.5 | Glutathionyl-Leuc4 [cytoplasm] + Prostaglandin-A1 [extracellular] + Bicarbonate [cytoplasm] + 0.0292857 prot_Q8BZU3 [cytoplasm] -> Glutathionyl-Leuc4 [extracellular] + Prostaglandin-A1 [cytoplasm] + Bicarbonate [extracellular] | several | - | Slco2b1 | -
r2354_REV_EXP_1: Organic anion transporter 5 Utilized transport (reversible) | Prostaglandin-A1 [cytoplasm] + 1.85338 prot_Q76M72 [cytoplasm] -> Prostaglandin-A1 [extracellular] | several | - | Slc22a27 | -
r2258: Resistance-Nodulation-Cell Division (RND) TCDB:2.A.60.1.5 | 1-(S-Glutathionyl)-2,4-Dinitrobenzene [cytoplasm] + Prostaglandin-A1 [extracellular] + Bicarbonate [cytoplasm] + 0.0090418 prot_Q8BZU3 [cytoplasm] -> 1-(S-Glutathionyl)-2,4-Dinitrobenzene [extracellular] + Prostaglandin-A1 [cytoplasm] + Bicarbonate [extracellular] | several | - | Slco2b1 | -
r2354_REV_EXP_2: Organic anion transporter 5 Utilized transport (reversible) | Prostaglandin-A1 [cytoplasm] + 1.8181 prot_Q8VCA0 [cytoplasm] -> Prostaglandin-A1 [extracellular] | several | - | Slc22a19 | -
r2259: Resistance-Nodulation-Cell Division (RND) TCDB:2.A.60.1.5 | S-Glutathionyl-Ethacrynic-Acid [cytoplasm] + Prostaglandin-A1 [extracellular] + Bicarbonate [cytoplasm] + 0.0292857 prot_Q8BZU3 [cytoplasm] -> S-Glutathionyl-Ethacrynic-Acid [extracellular] + Prostaglandin-A1 [cytoplasm] + Bicarbonate [extracellular] | several | - | Slco2b1 | -
r2354_REV_EXP_3: Organic anion transporter 5 Utilized transport (reversible) | Prostaglandin-A1 [cytoplasm] + 1.82377 prot_Q8VDE6 [cytoplasm] -> Prostaglandin-A1 [extracellular] | several | - | Slc22a26 | -
r2319: Resistance-Nodulation-Cell Division (RND) TCDB:2.A.60.1.2 | Prostaglandin-A1 [extracellular] + Reduced Glutathione [cytoplasm] + Bicarbonate [cytoplasm] + 2.03531 prot_Q3TED0 [cytoplasm] -> Prostaglandin-A1 [cytoplasm] + Reduced Glutathione [extracellular] + Bicarbonate [extracellular] | several | - | Slco2a1 | -
r2354_REV_EXP_4: Organic anion transporter 5 Utilized transport (reversible) | Prostaglandin-A1 [cytoplasm] + 1.52646 prot_A0JNU1 [cytoplasm] -> Prostaglandin-A1 [extracellular] | several | - | Slc22a29 | -
r2354_EXP_1: Organic anion transporter 5 Utilized transport | Prostaglandin-A1 [extracellular] + 1.85338 prot_Q76M72 [cytoplasm] -> Prostaglandin-A1 [cytoplasm] | several | - | Slc22a27 | -
r2354_REV_EXP_5: Organic anion transporter 5 Utilized transport (reversible) | Prostaglandin-A1 [cytoplasm] + 1.62997 prot_Q810T7 [cytoplasm] -> Prostaglandin-A1 [extracellular] | several | - | Slc22a30 | -
r2354_EXP_2: Organic anion transporter 5 Utilized transport | Prostaglandin-A1 [extracellular] + 1.8181 prot_Q8VCA0 [cytoplasm] -> Prostaglandin-A1 [cytoplasm] | several | - | Slc22a19 | -
r2354_REV_EXP_6: Organic anion transporter 5 Utilized transport (reversible) | Prostaglandin-A1 [cytoplasm] + 1.85433 prot_Q8BWE8 [cytoplasm] -> Prostaglandin-A1 [extracellular] | several | - | Slc22a28 | -
r2354_EXP_3: Organic anion transporter 5 Utilized transport | Prostaglandin-A1 [extracellular] + 1.82377 prot_Q8VDE6 [cytoplasm] -> Prostaglandin-A1 [cytoplasm] | several | - | Slc22a26 | -
r2354_EXP_4: Organic anion transporter 5 Utilized transport | Prostaglandin-A1 [extracellular] + 1.52646 prot_A0JNU1 [cytoplasm] -> Prostaglandin-A1 [cytoplasm] | several | - | Slc22a29 | -
r2354_EXP_5: Organic anion transporter 5 Utilized transport | Prostaglandin-A1 [extracellular] + 1.62997 prot_Q810T7 [cytoplasm] -> Prostaglandin-A1 [cytoplasm] | several | - | Slc22a30 | -
r2354_EXP_6: Organic anion transporter 5 Utilized transport | Prostaglandin-A1 [extracellular] + 1.85433 prot_Q8BWE8 [cytoplasm] -> Prostaglandin-A1 [cytoplasm] | several | - | Slc22a28 | -
r2321_REV: Resistance-Nodulation-Cell Division (RND) TCDB:2.A.60.1.2 (reversible) | Prostaglandin-B1 [cytoplasm] + Reduced Glutathione [extracellular] + Bicarbonate [extracellular] + 2.03531 prot_Q3TED0 [cytoplasm] -> Prostaglandin-B1 [extracellular] + Reduced Glutathione [cytoplasm] + Bicarbonate [cytoplasm] | several | - | Slco2a1 | -
r2263: Resistance-Nodulation-Cell Division (RND) TCDB:2.A.60.1.5 | Glutathionyl-Leuc4 [cytoplasm] + Prostaglandin-B1 [extracellular] + Bicarbonate [cytoplasm] + 0.0292857 prot_Q8BZU3 [cytoplasm] -> Glutathionyl-Leuc4 [extracellular] + Prostaglandin-B1 [cytoplasm] + Bicarbonate [extracellular] | several | - | Slco2b1 | -
r2356_REV_EXP_1: Organic anion transporter 5 Utilized transport (reversible) | Prostaglandin-B1 [cytoplasm] + 7.59607 prot_Q76M72 [cytoplasm] -> Prostaglandin-B1 [extracellular] | several | - | Slc22a27 | -
r2264: Resistance-Nodulation-Cell Division (RND) TCDB:2.A.60.1.5 | 1-(S-Glutathionyl)-2,4-Dinitrobenzene [cytoplasm] + Prostaglandin-B1 [extracellular] + Bicarbonate [cytoplasm] + 0.0090418 prot_Q8BZU3 [cytoplasm] -> 1-(S-Glutathionyl)-2,4-Dinitrobenzene [extracellular] + Prostaglandin-B1 [cytoplasm] + Bicarbonate [extracellular] | several | - | Slco2b1 | -
r2356_REV_EXP_2: Organic anion transporter 5 Utilized transport (reversible) | Prostaglandin-B1 [cytoplasm] + 68.6984 prot_Q8VCA0 [cytoplasm] -> Prostaglandin-B1 [extracellular] | several | - | Slc22a19 | -
r2265: Resistance-Nodulation-Cell Division (RND) TCDB:2.A.60.1.5 | S-Glutathionyl-Ethacrynic-Acid [cytoplasm] + Prostaglandin-B1 [extracellular] + Bicarbonate [cytoplasm] + 0.0292857 prot_Q8BZU3 [cytoplasm] -> S-Glutathionyl-Ethacrynic-Acid [extracellular] + Prostaglandin-B1 [cytoplasm] + Bicarbonate [extracellular] | several | - | Slco2b1 | -
r2356_REV_EXP_3: Organic anion transporter 5 Utilized transport (reversible) | Prostaglandin-B1 [cytoplasm] + 11.2486 prot_Q8VDE6 [cytoplasm] -> Prostaglandin-B1 [extracellular] | several | - | Slc22a26 | -
r2321: Resistance-Nodulation-Cell Division (RND) TCDB:2.A.60.1.2 | Prostaglandin-B1 [extracellular] + Reduced Glutathione [cytoplasm] + Bicarbonate [cytoplasm] + 2.03531 prot_Q3TED0 [cytoplasm] -> Prostaglandin-B1 [cytoplasm] + Reduced Glutathione [extracellular] + Bicarbonate [extracellular] | several | - | Slco2a1 | -
r2356_REV_EXP_4: Organic anion transporter 5 Utilized transport (reversible) | Prostaglandin-B1 [cytoplasm] + 11.1699 prot_A0JNU1 [cytoplasm] -> Prostaglandin-B1 [extracellular] | several | - | Slc22a29 | -
r2356_EXP_1: Organic anion transporter 5 Utilized transport | Prostaglandin-B1 [extracellular] + 7.59607 prot_Q76M72 [cytoplasm] -> Prostaglandin-B1 [cytoplasm] | several | - | Slc22a27 | -
r2356_REV_EXP_5: Organic anion transporter 5 Utilized transport (reversible) | Prostaglandin-B1 [cytoplasm] + 8.48004 prot_Q810T7 [cytoplasm] -> Prostaglandin-B1 [extracellular] | several | - | Slc22a30 | -
r2356_EXP_2: Organic anion transporter 5 Utilized transport | Prostaglandin-B1 [extracellular] + 68.6984 prot_Q8VCA0 [cytoplasm] -> Prostaglandin-B1 [cytoplasm] | several | - | Slc22a19 | -
r2356_REV_EXP_6: Organic anion transporter 5 Utilized transport (reversible) | Prostaglandin-B1 [cytoplasm] + 3.58056 prot_Q8BWE8 [cytoplasm] -> Prostaglandin-B1 [extracellular] | several | - | Slc22a28 | -
r2356_EXP_3: Organic anion transporter 5 Utilized transport | Prostaglandin-B1 [extracellular] + 11.2486 prot_Q8VDE6 [cytoplasm] -> Prostaglandin-B1 [cytoplasm] | several | - | Slc22a26 | -
r2356_EXP_4: Organic anion transporter 5 Utilized transport | Prostaglandin-B1 [extracellular] + 11.1699 prot_A0JNU1 [cytoplasm] -> Prostaglandin-B1 [cytoplasm] | several | - | Slc22a29 | -
r2356_EXP_5: Organic anion transporter 5 Utilized transport | Prostaglandin-B1 [extracellular] + 8.48004 prot_Q810T7 [cytoplasm] -> Prostaglandin-B1 [cytoplasm] | several | - | Slc22a30 | -
r2356_EXP_6: Organic anion transporter 5 Utilized transport | Prostaglandin-B1 [extracellular] + 3.58056 prot_Q8BWE8 [cytoplasm] -> Prostaglandin-B1 [cytoplasm] | several | - | Slc22a28 | -
r2322_REV: Resistance-Nodulation-Cell Division (RND) TCDB:2.A.60.1.2 (reversible) | Prostaglandin-B2 [cytoplasm] + Reduced Glutathione [extracellular] + Bicarbonate [extracellular] + 2.03531 prot_Q3TED0 [cytoplasm] -> Prostaglandin-B2 [extracellular] + Reduced Glutathione [cytoplasm] + Bicarbonate [cytoplasm] | several | - | Slco2a1 | -
r2266: Resistance-Nodulation-Cell Division (RND) TCDB:2.A.60.1.5 | Glutathionyl-Leuc4 [cytoplasm] + Prostaglandin-B2 [extracellular] + Bicarbonate [cytoplasm] + 0.0292857 prot_Q8BZU3 [cytoplasm] -> Glutathionyl-Leuc4 [extracellular] + Prostaglandin-B2 [cytoplasm] + Bicarbonate [extracellular] | several | - | Slco2b1 | -
r2357_REV_EXP_1: Organic anion transporter 5 Utilized transport (reversible) | Prostaglandin-B2 [cytoplasm] + 3.28112 prot_Q76M72 [cytoplasm] -> Prostaglandin-B2 [extracellular] | several | - | Slc22a27 | -
r2267: Resistance-Nodulation-Cell Division (RND) TCDB:2.A.60.1.5 | 1-(S-Glutathionyl)-2,4-Dinitrobenzene [cytoplasm] + Prostaglandin-B2 [extracellular] + Bicarbonate [cytoplasm] + 0.0090418 prot_Q8BZU3 [cytoplasm] -> 1-(S-Glutathionyl)-2,4-Dinitrobenzene [extracellular] + Prostaglandin-B2 [cytoplasm] + Bicarbonate [extracellular] | several | - | Slco2b1 | -
r2357_REV_EXP_2: Organic anion transporter 5 Utilized transport (reversible) | Prostaglandin-B2 [cytoplasm] + 20.1198 prot_Q8VCA0 [cytoplasm] -> Prostaglandin-B2 [extracellular] | several | - | Slc22a19 | -
r2268: Resistance-Nodulation-Cell Division (RND) TCDB:2.A.60.1.5 | S-Glutathionyl-Ethacrynic-Acid [cytoplasm] + Prostaglandin-B2 [extracellular] + Bicarbonate [cytoplasm] + 0.0292857 prot_Q8BZU3 [cytoplasm] -> S-Glutathionyl-Ethacrynic-Acid [extracellular] + Prostaglandin-B2 [cytoplasm] + Bicarbonate [extracellular] | several | - | Slco2b1 | -
r2357_REV_EXP_3: Organic anion transporter 5 Utilized transport (reversible) | Prostaglandin-B2 [cytoplasm] + 9.58486 prot_Q8VDE6 [cytoplasm] -> Prostaglandin-B2 [extracellular] | several | - | Slc22a26 | -
r2322: Resistance-Nodulation-Cell Division (RND) TCDB:2.A.60.1.2 | Prostaglandin-B2 [extracellular] + Reduced Glutathione [cytoplasm] + Bicarbonate [cytoplasm] + 2.03531 prot_Q3TED0 [cytoplasm] -> Prostaglandin-B2 [cytoplasm] + Reduced Glutathione [extracellular] + Bicarbonate [extracellular] | several | - | Slco2a1 | -
r2357_REV_EXP_4: Organic anion transporter 5 Utilized transport (reversible) | Prostaglandin-B2 [cytoplasm] + 2.17781 prot_A0JNU1 [cytoplasm] -> Prostaglandin-B2 [extracellular] | several | - | Slc22a29 | -
r2357_EXP_1: Organic anion transporter 5 Utilized transport | Prostaglandin-B2 [extracellular] + 3.28112 prot_Q76M72 [cytoplasm] -> Prostaglandin-B2 [cytoplasm] | several | - | Slc22a27 | -
r2357_REV_EXP_5: Organic anion transporter 5 Utilized transport (reversible) | Prostaglandin-B2 [cytoplasm] + 3.06913 prot_Q810T7 [cytoplasm] -> Prostaglandin-B2 [extracellular] | several | - | Slc22a30 | -
r2357_EXP_2: Organic anion transporter 5 Utilized transport | Prostaglandin-B2 [extracellular] + 20.1198 prot_Q8VCA0 [cytoplasm] -> Prostaglandin-B2 [cytoplasm] | several | - | Slc22a19 | -
r2357_REV_EXP_6: Organic anion transporter 5 Utilized transport (reversible) | Prostaglandin-B2 [cytoplasm] + 1.80357 prot_Q8BWE8 [cytoplasm] -> Prostaglandin-B2 [extracellular] | several | - | Slc22a28 | -
r2357_EXP_3: Organic anion transporter 5 Utilized transport | Prostaglandin-B2 [extracellular] + 9.58486 prot_Q8VDE6 [cytoplasm] -> Prostaglandin-B2 [cytoplasm] | several | - | Slc22a26 | -
r2357_EXP_4: Organic anion transporter 5 Utilized transport | Prostaglandin-B2 [extracellular] + 2.17781 prot_A0JNU1 [cytoplasm] -> Prostaglandin-B2 [cytoplasm] | several | - | Slc22a29 | -
r2357_EXP_5: Organic anion transporter 5 Utilized transport | Prostaglandin-B2 [extracellular] + 3.06913 prot_Q810T7 [cytoplasm] -> Prostaglandin-B2 [cytoplasm] | several | - | Slc22a30 | -
r2357_EXP_6: Organic anion transporter 5 Utilized transport | Prostaglandin-B2 [extracellular] + 1.80357 prot_Q8BWE8 [cytoplasm] -> Prostaglandin-B2 [cytoplasm] | several | - | Slc22a28 | -
r2323_REV: Resistance-Nodulation-Cell Division (RND) TCDB:2.A.60.1.2 (reversible) | Prostaglandin-C1 [cytoplasm] + Reduced Glutathione [extracellular] + Bicarbonate [extracellular] + 2.03531 prot_Q3TED0 [cytoplasm] -> Prostaglandin-C1 [extracellular] + Reduced Glutathione [cytoplasm] + Bicarbonate [cytoplasm] | several | - | Slco2a1 | -
r2269: Resistance-Nodulation-Cell Division (RND) TCDB:2.A.60.1.5 | Glutathionyl-Leuc4 [cytoplasm] + Prostaglandin-C1 [extracellular] + Bicarbonate [cytoplasm] + 0.0292857 prot_Q8BZU3 [cytoplasm] -> Glutathionyl-Leuc4 [extracellular] + Prostaglandin-C1 [cytoplasm] + Bicarbonate [extracellular] | several | - | Slco2b1 | -
r2358_REV_EXP_1: Organic anion transporter 5 Utilized transport (reversible) | Prostaglandin-C1 [cytoplasm] + 5.3169 prot_Q76M72 [cytoplasm] -> Prostaglandin-C1 [extracellular] | several | - | Slc22a27 | -
r2270: Resistance-Nodulation-Cell Division (RND) TCDB:2.A.60.1.5 | 1-(S-Glutathionyl)-2,4-Dinitrobenzene [cytoplasm] + Prostaglandin-C1 [extracellular] + Bicarbonate [cytoplasm] + 0.0090418 prot_Q8BZU3 [cytoplasm] -> 1-(S-Glutathionyl)-2,4-Dinitrobenzene [extracellular] + Prostaglandin-C1 [cytoplasm] + Bicarbonate [extracellular] | several | - | Slco2b1 | -
r2358_REV_EXP_2: Organic anion transporter 5 Utilized transport (reversible) | Prostaglandin-C1 [cytoplasm] + 34.5316 prot_Q8VCA0 [cytoplasm] -> Prostaglandin-C1 [extracellular] | several | - | Slc22a19 | -
r2271: Resistance-Nodulation-Cell Division (RND) TCDB:2.A.60.1.5 | S-Glutathionyl-Ethacrynic-Acid [cytoplasm] + Prostaglandin-C1 [extracellular] + Bicarbonate [cytoplasm] + 0.0292857 prot_Q8BZU3 [cytoplasm] -> S-Glutathionyl-Ethacrynic-Acid [extracellular] + Prostaglandin-C1 [cytoplasm] + Bicarbonate [extracellular] | several | - | Slco2b1 | -
r2358_REV_EXP_3: Organic anion transporter 5 Utilized transport (reversible) | Prostaglandin-C1 [cytoplasm] + 7.91351 prot_Q8VDE6 [cytoplasm] -> Prostaglandin-C1 [extracellular] | several | - | Slc22a26 | -
r2323: Resistance-Nodulation-Cell Division (RND) TCDB:2.A.60.1.2 | Prostaglandin-C1 [extracellular] + Reduced Glutathione [cytoplasm] + Bicarbonate [cytoplasm] + 2.03531 prot_Q3TED0 [cytoplasm] -> Prostaglandin-C1 [cytoplasm] + Reduced Glutathione [extracellular] + Bicarbonate [extracellular] | several | - | Slco2a1 | -
r2358_REV_EXP_4: Organic anion transporter 5 Utilized transport (reversible) | Prostaglandin-C1 [cytoplasm] + 8.39626 prot_A0JNU1 [cytoplasm] -> Prostaglandin-C1 [extracellular] | several | - | Slc22a29 | -
r2358_EXP_1: Organic anion transporter 5 Utilized transport | Prostaglandin-C1 [extracellular] + 5.3169 prot_Q76M72 [cytoplasm] -> Prostaglandin-C1 [cytoplasm] | several | - | Slc22a27 | -
r2358_REV_EXP_5: Organic anion transporter 5 Utilized transport (reversible) | Prostaglandin-C1 [cytoplasm] + 5.72316 prot_Q810T7 [cytoplasm] -> Prostaglandin-C1 [extracellular] | several | - | Slc22a30 | -
r2358_EXP_2: Organic anion transporter 5 Utilized transport | Prostaglandin-C1 [extracellular] + 34.5316 prot_Q8VCA0 [cytoplasm] -> Prostaglandin-C1 [cytoplasm] | several | - | Slc22a19 | -
r2358_REV_EXP_6: Organic anion transporter 5 Utilized transport (reversible) | Prostaglandin-C1 [cytoplasm] + 3.63682 prot_Q8BWE8 [cytoplasm] -> Prostaglandin-C1 [extracellular] | several | - | Slc22a28 | -
r2358_EXP_3: Organic anion transporter 5 Utilized transport | Prostaglandin-C1 [extracellular] + 7.91351 prot_Q8VDE6 [cytoplasm] -> Prostaglandin-C1 [cytoplasm] | several | - | Slc22a26 | -
r2358_EXP_4: Organic anion transporter 5 Utilized transport | Prostaglandin-C1 [extracellular] + 8.39626 prot_A0JNU1 [cytoplasm] -> Prostaglandin-C1 [cytoplasm] | several | - | Slc22a29 | -
r2358_EXP_5: Organic anion transporter 5 Utilized transport | Prostaglandin-C1 [extracellular] + 5.72316 prot_Q810T7 [cytoplasm] -> Prostaglandin-C1 [cytoplasm] | several | - | Slc22a30 | -
r2358_EXP_6: Organic anion transporter 5 Utilized transport | Prostaglandin-C1 [extracellular] + 3.63682 prot_Q8BWE8 [cytoplasm] -> Prostaglandin-C1 [cytoplasm] | several | - | Slc22a28 | -
r2324_REV: Resistance-Nodulation-Cell Division (RND) TCDB:2.A.60.1.2 (reversible) | Prostaglandin-C2 [cytoplasm] + Reduced Glutathione [extracellular] + Bicarbonate [extracellular] + 2.03531 prot_Q3TED0 [cytoplasm] -> Prostaglandin-C2 [extracellular] + Reduced Glutathione [cytoplasm] + Bicarbonate [cytoplasm] | several | - | Slco2a1 | -
r2272: Resistance-Nodulation-Cell Division (RND) TCDB:2.A.60.1.5 | Glutathionyl-Leuc4 [cytoplasm] + Prostaglandin-C2 [extracellular] + Bicarbonate [cytoplasm] + 0.0292857 prot_Q8BZU3 [cytoplasm] -> Glutathionyl-Leuc4 [extracellular] + Prostaglandin-C2 [cytoplasm] + Bicarbonate [extracellular] | several | - | Slco2b1 | -
r2359_REV_EXP_1: Organic anion transporter 5 Utilized transport (reversible) | Prostaglandin-C2 [cytoplasm] + 3.23371 prot_Q76M72 [cytoplasm] -> Prostaglandin-C2 [extracellular] | several | - | Slc22a27 | -
r2273: Resistance-Nodulation-Cell Division (RND) TCDB:2.A.60.1.5 | 1-(S-Glutathionyl)-2,4-Dinitrobenzene [cytoplasm] + Prostaglandin-C2 [extracellular] + Bicarbonate [cytoplasm] + 0.0090418 prot_Q8BZU3 [cytoplasm] -> 1-(S-Glutathionyl)-2,4-Dinitrobenzene [extracellular] + Prostaglandin-C2 [cytoplasm] + Bicarbonate [extracellular] | several | - | Slco2b1 | -
r2359_REV_EXP_2: Organic anion transporter 5 Utilized transport (reversible) | Prostaglandin-C2 [cytoplasm] + 16.7492 prot_Q8VCA0 [cytoplasm] -> Prostaglandin-C2 [extracellular] | several | - | Slc22a19 | -
r2274: Resistance-Nodulation-Cell Division (RND) TCDB:2.A.60.1.5 | S-Glutathionyl-Ethacrynic-Acid [cytoplasm] + Prostaglandin-C2 [extracellular] + Bicarbonate [cytoplasm] + 0.0292857 prot_Q8BZU3 [cytoplasm] -> S-Glutathionyl-Ethacrynic-Acid [extracellular] + Prostaglandin-C2 [cytoplasm] + Bicarbonate [extracellular] | several | - | Slco2b1 | -
r2359_REV_EXP_3: Organic anion transporter 5 Utilized transport (reversible) | Prostaglandin-C2 [cytoplasm] + 10.7706 prot_Q8VDE6 [cytoplasm] -> Prostaglandin-C2 [extracellular] | several | - | Slc22a26 | -
r2324: Resistance-Nodulation-Cell Division (RND) TCDB:2.A.60.1.2 | Prostaglandin-C2 [extracellular] + Reduced Glutathione [cytoplasm] + Bicarbonate [cytoplasm] + 2.03531 prot_Q3TED0 [cytoplasm] -> Prostaglandin-C2 [cytoplasm] + Reduced Glutathione [extracellular] + Bicarbonate [extracellular] | several | - | Slco2a1 | -
r2359_REV_EXP_4: Organic anion transporter 5 Utilized transport (reversible) | Prostaglandin-C2 [cytoplasm] + 1.93104 prot_A0JNU1 [cytoplasm] -> Prostaglandin-C2 [extracellular] | several | - | Slc22a29 | -
r2359_EXP_1: Organic anion transporter 5 Utilized transport | Prostaglandin-C2 [extracellular] + 3.23371 prot_Q76M72 [cytoplasm] -> Prostaglandin-C2 [cytoplasm] | several | - | Slc22a27 | -
r2359_REV_EXP_5: Organic anion transporter 5 Utilized transport (reversible) | Prostaglandin-C2 [cytoplasm] + 2.77956 prot_Q810T7 [cytoplasm] -> Prostaglandin-C2 [extracellular] | several | - | Slc22a30 | -
r2359_EXP_2: Organic anion transporter 5 Utilized transport | Prostaglandin-C2 [extracellular] + 16.7492 prot_Q8VCA0 [cytoplasm] -> Prostaglandin-C2 [cytoplasm] | several | - | Slc22a19 | -
r2359_REV_EXP_6: Organic anion transporter 5 Utilized transport (reversible) | Prostaglandin-C2 [cytoplasm] + 1.65354 prot_Q8BWE8 [cytoplasm] -> Prostaglandin-C2 [extracellular] | several | - | Slc22a28 | -
r2359_EXP_3: Organic anion transporter 5 Utilized transport | Prostaglandin-C2 [extracellular] + 10.7706 prot_Q8VDE6 [cytoplasm] -> Prostaglandin-C2 [cytoplasm] | several | - | Slc22a26 | -
r2359_EXP_4: Organic anion transporter 5 Utilized transport | Prostaglandin-C2 [extracellular] + 1.93104 prot_A0JNU1 [cytoplasm] -> Prostaglandin-C2 [cytoplasm] | several | - | Slc22a29 | -
r2359_EXP_5: Organic anion transporter 5 Utilized transport | Prostaglandin-C2 [extracellular] + 2.77956 prot_Q810T7 [cytoplasm] -> Prostaglandin-C2 [cytoplasm] | several | - | Slc22a30 | -
r2359_EXP_6: Organic anion transporter 5 Utilized transport | Prostaglandin-C2 [extracellular] + 1.65354 prot_Q8BWE8 [cytoplasm] -> Prostaglandin-C2 [cytoplasm] | several | - | Slc22a28 | -
r2325_REV: Resistance-Nodulation-Cell Division (RND) TCDB:2.A.60.1.2 (reversible) | Prostaglandin-D1 [cytoplasm] + Reduced Glutathione [extracellular] + Bicarbonate [extracellular] + 2.03531 prot_Q3TED0 [cytoplasm] -> Prostaglandin-D1 [extracellular] + Reduced Glutathione [cytoplasm] + Bicarbonate [cytoplasm] | several | - | Slco2a1 | -
r2275: Resistance-Nodulation-Cell Division (RND) TCDB:2.A.60.1.5 | Glutathionyl-Leuc4 [cytoplasm] + Prostaglandin-D1 [extracellular] + Bicarbonate [cytoplasm] + 0.0292857 prot_Q8BZU3 [cytoplasm] -> Glutathionyl-Leuc4 [extracellular] + Prostaglandin-D1 [cytoplasm] + Bicarbonate [extracellular] | several | - | Slco2b1 | -
r2360_REV_EXP_1: Organic anion transporter 5 Utilized transport (reversible) | Prostaglandin-D1 [cytoplasm] + 1.85338 prot_Q76M72 [cytoplasm] -> Prostaglandin-D1 [extracellular] | several | - | Slc22a27 | -
r2276: Resistance-Nodulation-Cell Division (RND) TCDB:2.A.60.1.5 | 1-(S-Glutathionyl)-2,4-Dinitrobenzene [cytoplasm] + Prostaglandin-D1 [extracellular] + Bicarbonate [cytoplasm] + 0.0090418 prot_Q8BZU3 [cytoplasm] -> 1-(S-Glutathionyl)-2,4-Dinitrobenzene [extracellular] + Prostaglandin-D1 [cytoplasm] + Bicarbonate [extracellular] | several | - | Slco2b1 | -
r2360_REV_EXP_2: Organic anion transporter 5 Utilized transport (reversible) | Prostaglandin-D1 [cytoplasm] + 1.8181 prot_Q8VCA0 [cytoplasm] -> Prostaglandin-D1 [extracellular] | several | - | Slc22a19 | -
r2277: Resistance-Nodulation-Cell Division (RND) TCDB:2.A.60.1.5 | S-Glutathionyl-Ethacrynic-Acid [cytoplasm] + Prostaglandin-D1 [extracellular] + Bicarbonate [cytoplasm] + 0.0292857 prot_Q8BZU3 [cytoplasm] -> S-Glutathionyl-Ethacrynic-Acid [extracellular] + Prostaglandin-D1 [cytoplasm] + Bicarbonate [extracellular] | several | - | Slco2b1 | -
r2360_REV_EXP_3: Organic anion transporter 5 Utilized transport (reversible) | Prostaglandin-D1 [cytoplasm] + 1.82377 prot_Q8VDE6 [cytoplasm] -> Prostaglandin-D1 [extracellular] | several | - | Slc22a26 | -
r2325: Resistance-Nodulation-Cell Division (RND) TCDB:2.A.60.1.2 | Prostaglandin-D1 [extracellular] + Reduced Glutathione [cytoplasm] + Bicarbonate [cytoplasm] + 2.03531 prot_Q3TED0 [cytoplasm] -> Prostaglandin-D1 [cytoplasm] + Reduced Glutathione [extracellular] + Bicarbonate [extracellular] | several | - | Slco2a1 | -
r2360_REV_EXP_4: Organic anion transporter 5 Utilized transport (reversible) | Prostaglandin-D1 [cytoplasm] + 1.52646 prot_A0JNU1 [cytoplasm] -> Prostaglandin-D1 [extracellular] | several | - | Slc22a29 | -
r2360_EXP_1: Organic anion transporter 5 Utilized transport | Prostaglandin-D1 [extracellular] + 1.85338 prot_Q76M72 [cytoplasm] -> Prostaglandin-D1 [cytoplasm] | several | - | Slc22a27 | -
r2360_REV_EXP_5: Organic anion transporter 5 Utilized transport (reversible) | Prostaglandin-D1 [cytoplasm] + 1.62997 prot_Q810T7 [cytoplasm] -> Prostaglandin-D1 [extracellular] | several | - | Slc22a30 | -
r2360_EXP_2: Organic anion transporter 5 Utilized transport | Prostaglandin-D1 [extracellular] + 1.8181 prot_Q8VCA0 [cytoplasm] -> Prostaglandin-D1 [cytoplasm] | several | - | Slc22a19 | -
r2360_REV_EXP_6: Organic anion transporter 5 Utilized transport (reversible) | Prostaglandin-D1 [cytoplasm] + 1.85433 prot_Q8BWE8 [cytoplasm] -> Prostaglandin-D1 [extracellular] | several | - | Slc22a28 | -
r2360_EXP_3: Organic anion transporter 5 Utilized transport | Prostaglandin-D1 [extracellular] + 1.82377 prot_Q8VDE6 [cytoplasm] -> Prostaglandin-D1 [cytoplasm] | several | - | Slc22a26 | -
r2360_EXP_4: Organic anion transporter 5 Utilized transport | Prostaglandin-D1 [extracellular] + 1.52646 prot_A0JNU1 [cytoplasm] -> Prostaglandin-D1 [cytoplasm] | several | - | Slc22a29 | -
r2360_EXP_5: Organic anion transporter 5 Utilized transport | Prostaglandin-D1 [extracellular] + 1.62997 prot_Q810T7 [cytoplasm] -> Prostaglandin-D1 [cytoplasm] | several | - | Slc22a30 | -
r2360_EXP_6: Organic anion transporter 5 Utilized transport | Prostaglandin-D1 [extracellular] + 1.85433 prot_Q8BWE8 [cytoplasm] -> Prostaglandin-D1 [cytoplasm] | several | - | Slc22a28 | -
r2326_REV: Resistance-Nodulation-Cell Division (RND) TCDB:2.A.60.1.2 (reversible) | Reduced Glutathione [extracellular] + Bicarbonate [extracellular] + Prostaglandin D2 [cytoplasm] + 2.03531 prot_Q3TED0 [cytoplasm] -> Reduced Glutathione [cytoplasm] + Bicarbonate [cytoplasm] + Prostaglandin D2 [extracellular] | several | - | Slco2a1 | -
r2313: Resistance-Nodulation-Cell Division (RND) TCDB:2.A.60.1.2 | Arachidonate [extracellular] + Reduced Glutathione [cytoplasm] + Bicarbonate [cytoplasm] + 2.03531 prot_Q3TED0 [cytoplasm] -> Arachidonate [cytoplasm] + Reduced Glutathione [extracellular] + Bicarbonate [extracellular] | several | - | Slco2a1 | -
r2327_REV: Resistance-Nodulation-Cell Division (RND) TCDB:2.A.60.1.2 (reversible) | Prostaglandin-D3 [cytoplasm] + Reduced Glutathione [extracellular] + Bicarbonate [extracellular] + 2.03531 prot_Q3TED0 [cytoplasm] -> Prostaglandin-D3 [extracellular] + Reduced Glutathione [cytoplasm] + Bicarbonate [cytoplasm] | several | - | Slco2a1 | -
r2281: Resistance-Nodulation-Cell Division (RND) TCDB:2.A.60.1.5 | Glutathionyl-Leuc4 [cytoplasm] + Prostaglandin-D3 [extracellular] + Bicarbonate [cytoplasm] + 0.0292857 prot_Q8BZU3 [cytoplasm] -> Glutathionyl-Leuc4 [extracellular] + Prostaglandin-D3 [cytoplasm] + Bicarbonate [extracellular] | several | - | Slco2b1 | -
r2362_REV_EXP_1: Organic anion transporter 5 Utilized transport (reversible) | Prostaglandin-D3 [cytoplasm] + 1.85338 prot_Q76M72 [cytoplasm] -> Prostaglandin-D3 [extracellular] | several | - | Slc22a27 | -
r2282: Resistance-Nodulation-Cell Division (RND) TCDB:2.A.60.1.5 | 1-(S-Glutathionyl)-2,4-Dinitrobenzene [cytoplasm] + Prostaglandin-D3 [extracellular] + Bicarbonate [cytoplasm] + 0.0090418 prot_Q8BZU3 [cytoplasm] -> 1-(S-Glutathionyl)-2,4-Dinitrobenzene [extracellular] + Prostaglandin-D3 [cytoplasm] + Bicarbonate [extracellular] | several | - | Slco2b1 | -
r2362_REV_EXP_2: Organic anion transporter 5 Utilized transport (reversible) | Prostaglandin-D3 [cytoplasm] + 1.8181 prot_Q8VCA0 [cytoplasm] -> Prostaglandin-D3 [extracellular] | several | - | Slc22a19 | -
r2283: Resistance-Nodulation-Cell Division (RND) TCDB:2.A.60.1.5 | S-Glutathionyl-Ethacrynic-Acid [cytoplasm] + Prostaglandin-D3 [extracellular] + Bicarbonate [cytoplasm] + 0.0292857 prot_Q8BZU3 [cytoplasm] -> S-Glutathionyl-Ethacrynic-Acid [extracellular] + Prostaglandin-D3 [cytoplasm] + Bicarbonate [extracellular] | several | - | Slco2b1 | -
r2362_REV_EXP_3: Organic anion transporter 5 Utilized transport (reversible) | Prostaglandin-D3 [cytoplasm] + 1.82377 prot_Q8VDE6 [cytoplasm] -> Prostaglandin-D3 [extracellular] | several | - | Slc22a26 | -
r2327: Resistance-Nodulation-Cell Division (RND) TCDB:2.A.60.1.2 | Prostaglandin-D3 [extracellular] + Reduced Glutathione [cytoplasm] + Bicarbonate [cytoplasm] + 2.03531 prot_Q3TED0 [cytoplasm] -> Prostaglandin-D3 [cytoplasm] + Reduced Glutathione [extracellular] + Bicarbonate [extracellular] | several | - | Slco2a1 | -
r2362_REV_EXP_4: Organic anion transporter 5 Utilized transport (reversible) | Prostaglandin-D3 [cytoplasm] + 1.52646 prot_A0JNU1 [cytoplasm] -> Prostaglandin-D3 [extracellular] | several | - | Slc22a29 | -
r2362_EXP_1: Organic anion transporter 5 Utilized transport | Prostaglandin-D3 [extracellular] + 1.85338 prot_Q76M72 [cytoplasm] -> Prostaglandin-D3 [cytoplasm] | several | - | Slc22a27 | -
r2362_REV_EXP_5: Organic anion transporter 5 Utilized transport (reversible) | Prostaglandin-D3 [cytoplasm] + 1.62997 prot_Q810T7 [cytoplasm] -> Prostaglandin-D3 [extracellular] | several | - | Slc22a30 | -
r2362_EXP_2: Organic anion transporter 5 Utilized transport | Prostaglandin-D3 [extracellular] + 1.8181 prot_Q8VCA0 [cytoplasm] -> Prostaglandin-D3 [cytoplasm] | several | - | Slc22a19 | -
r2362_REV_EXP_6: Organic anion transporter 5 Utilized transport (reversible) | Prostaglandin-D3 [cytoplasm] + 1.85433 prot_Q8BWE8 [cytoplasm] -> Prostaglandin-D3 [extracellular] | several | - | Slc22a28 | -
r2362_EXP_3: Organic anion transporter 5 Utilized transport | Prostaglandin-D3 [extracellular] + 1.82377 prot_Q8VDE6 [cytoplasm] -> Prostaglandin-D3 [cytoplasm] | several | - | Slc22a26 | -
r2362_EXP_4: Organic anion transporter 5 Utilized transport | Prostaglandin-D3 [extracellular] + 1.52646 prot_A0JNU1 [cytoplasm] -> Prostaglandin-D3 [cytoplasm] | several | - | Slc22a29 | -
r2362_EXP_5: Organic anion transporter 5 Utilized transport | Prostaglandin-D3 [extracellular] + 1.62997 prot_Q810T7 [cytoplasm] -> Prostaglandin-D3 [cytoplasm] | several | - | Slc22a30 | -
r2362_EXP_6: Organic anion transporter 5 Utilized transport | Prostaglandin-D3 [extracellular] + 1.85433 prot_Q8BWE8 [cytoplasm] -> Prostaglandin-D3 [cytoplasm] | several | - | Slc22a28 | -
r2328_REV: Resistance-Nodulation-Cell Division (RND) TCDB:2.A.60.1.2 (reversible) | Reduced Glutathione [extracellular] + Bicarbonate [extracellular] + Prostaglandin E1 [cytoplasm] + 2.03531 prot_Q3TED0 [cytoplasm] -> Reduced Glutathione [cytoplasm] + Bicarbonate [cytoplasm] + Prostaglandin E1 [extracellular] | several | - | Slco2a1 | -
r2314: Resistance-Nodulation-Cell Division (RND) TCDB:2.A.60.1.2 | Reduced Glutathione [cytoplasm] + Bicarbonate [cytoplasm] + Leukotriene D4 [extracellular] + 2.03531 prot_Q3TED0 [cytoplasm] -> Reduced Glutathione [extracellular] + Bicarbonate [extracellular] + Leukotriene D4 [cytoplasm] | several | - | Slco2a1 | -
r2329_REV: Resistance-Nodulation-Cell Division (RND) TCDB:2.A.60.1.2 (reversible) | Prostaglandin-E3 [cytoplasm] + Reduced Glutathione [extracellular] + Bicarbonate [extracellular] + 2.03531 prot_Q3TED0 [cytoplasm] -> Prostaglandin-E3 [extracellular] + Reduced Glutathione [cytoplasm] + Bicarbonate [cytoplasm] | several | - | Slco2a1 | -
C06439t_REV: Transport of Prostaglandin E3, Lactate Antiport (reversible) | Prostaglandin-E3 [extracellular] + (S)-Lactate [cytoplasm] -> Prostaglandin-E3 [cytoplasm] + (S)-Lactate [extracellular] | several | - | - | -
C06439t: Transport of Prostaglandin E3, Lactate Antiport | Prostaglandin-E3 [cytoplasm] + (S)-Lactate [extracellular] -> Prostaglandin-E3 [extracellular] + (S)-Lactate [cytoplasm] | several | - | - | -